Glutathione metabolism in Staphylococcus epidermidis VCU041
Subsystem of AGORA2 Staphylococcus epidermidis VCU041, a genome-scale metabolic model of Staphylococcus epidermidis VCU041, version 2.01. It holds 10 reactions and 11 genes.

1. (5-Glutamyl)-peptide:amino-acid 5-glutamyltransferase, EC 2.3.2.2
   L-3-Cyanoalanine + L-glutamate + H+ ⇌ gamma-Glutamyl-beta-cyanoalanine + H2O  (cytosol)
   Genes: EQW00_RS02240 [WP_001832324.1]
   MetaNetX MNXR74185

2. (5-Glutamyl)-peptide:amino-acid 5-glutamyltransferase, EC 2.3.2.2
   L-3-Cyanoalanine + L-glutamate + 2 H+ → gamma-Glutamyl-3-aminopropiononitrile + CO2 + H2O  (cytosol)
   Genes: EQW00_RS02240 [WP_001832324.1]
   MetaNetX MNXR79647

3. Alanyl Aminopeptidase (Cys-Gly), EC 3.4.11.1, 3.4.11.2, 3.4.11.23, 3.4.13.-, 3.4.13.18
   L-cysteinylglycine + H2O → L-cysteine + Glycine  (cytosol)
   Genes: (map [WP_002457092.1] or SEVCU041_RS00640) or SEVCU041_RS08165 or SEVCU041_RS01000
   Rhea 28786; KEGG R00899; MetaNetX MNXR95828

4. Gamma-Glutamylcysteine Synthetase, EC 6.3.2.2
   ATP + L-cysteine + L-glutamate → ADP + gamma-L-Glutamyl-L-cysteine + H+ + phosphate  (cytosol)
   Rhea 13288; KEGG R00894; MetaNetX MNXR100074

5. Glutathione Synthetase, EC 6.3.2.3
   ATP + gamma-L-Glutamyl-L-cysteine + Glycine → ADP + Reduced glutathione + H+ + phosphate  (cytosol)
   Rhea 13560; KEGG R00497; MetaNetX MNXR100450

6. glutathione:NADP+ oxidoreductase (CoA-acylating)
   CoA + Reduced glutathione + NADP+ ⇌ CoA-glutathione + NADPH  (cytosol)
   Genes: SEVCU041_RS07620 or EQW00_RS01930 [WP_001830662.1] or WP_001829263.1

7. Glutathione: 15-HPETE oxidoreductase
   15(S)-HPETE(1-) + 2 Reduced glutathione ⇌ Oxidized glutathione + H2O + (15S)-15-Hydroxy-5,8,11-cis-13-trans-eicosatetraenoate  (cytosol)
   Genes: WP_002438004.1 or EQW00_RS07720 [WP_002456556.1]

8. Glutathione Peroxidase, EC 1.11.1.9
   2 Reduced glutathione + Hydrogen peroxide → Oxidized glutathione + 2 H2O  (cytosol)
   Genes: (EQW00_RS07720 [WP_002456556.1] or WP_002438004.1) or (WP_002438004.1 or EQW00_RS07720 [WP_002456556.1])
   MetaNetX MNXR2828

9. Gamma-glutamyltransferase, EC 2.3.2.2
   L-cysteinylglycine + L-glutamate → Reduced glutathione + H2O  (cytosol)
   Genes: EQW00_RS02240 [WP_001832324.1]
   MetaNetX MNXR31648

10. trypanothione:hydroperoxide oxidoreductase
   N1,N8-Bis(glutathionyl)spermidine + Hydroperoxide ⇌ H2O + ROH + Trypanothione disulfide  (cytosol)
   Genes: bcp [WP_001830449.1]